AGORA2 Salmonella enterica subsp enterica serovar Enteritidis str 622731 39: CoA synthesis
Organism: Salmonella enterica subsp enterica serovar Enteritidis str 622731 39
12 reactions and 11 genes.

1. 3-methyl-2-oxobutanoate hydroxymethyltransferase (MOHMT), EC 2.1.2.11
   3-methyl-2-oxobutanoate + H2O + 5,10-Methylenetetrahydrofolate => 2-Dehydropantoate + 5,6,7,8-Tetrahydrofolate  (cytosol)
   Genes: 887064.3.308.peg
   MetaNetX MNXR3626

2. 2-dehydropantoate 2-reductase (DPR), EC 1.1.1.169
   2-Dehydropantoate + H+ + NADPH => NADP+ + (R)-Pantoate  (cytosol)
   Genes: 887064.3.1455.peg or 887064.3.644.peg

3. pantothenate synthase (PANTS), EC 6.3.2.1
   beta-alanine + ATP + (R)-Pantoate => AMP + H+ + (R)-Pantothenate + Diphosphate  (cytosol)
   Genes: 887064.3.307.peg
   MetaNetX MNXR4088

4. Pantothenate Kinase (PNTK), EC 2.7.1.33
   ATP + (R)-Pantothenate => D-4-Phosphopantothenate + ADP + H+  (cytosol)
   Genes: 887064.3.3102_7.peg
   Rhea 16376; KEGG R03018; MetaNetX MNXR103050

5. Phosphopantothenate-Cysteine Ligase (PPNCL3), EC 6.3.2.-, 6.3.2.5
   D-4-Phosphopantothenate + ATP + L-cysteine => N-((R)-4-Phosphopantothenoyl)-L-cysteine + AMP + H+ + Diphosphate  (cytosol)
   Genes: SEEE3139_RS42565
   Rhea 25159; KEGG R04230; MetaNetX MNXR103120

6. Phosphopantothenoylcysteine Decarboxylase (PPCDC), EC 4.1.1.36
   N-((R)-4-Phosphopantothenoyl)-L-cysteine + H+ => CO2 + Pantetheine 4-phosphate  (cytosol)
   Genes: 887064.3.3928.peg
   Rhea 16796; KEGG R03269; MetaNetX MNXR103098

7. Phosphopantetheine Adenylyltransferase (Ec 2.7.7.3) (PTPAT)
   ATP + H+ + Pantetheine 4-phosphate => Dephospho-CoA + Diphosphate  (cytosol)
   Genes: 887064.3.3923_15.peg
   MetaNetX MNXR4514

8. Dephospho Coenzyme A Kinase (DPCOAK), EC 2.7.1.24
   ATP + Dephospho-CoA => ADP + CoA + H+  (cytosol)
   Genes: 887064.3.259_12.peg
   Rhea 18248; KEGG R00130; MetaNetX MNXR97762

9. ATP:Pantothenate 4-Phosphotransferase (r0578), EC 2.7.1.33
   ATP + pantetheine <=> ADP + H+ + Pantetheine 4-phosphate  (cytosol)
   Genes: 887064.3.3102_7.peg
   MetaNetX MNXR5843

10. (R)-4-Phosphopantothenate:L-Cysteine Ligase Ec:6.3.2.5 (r0671)
   D-4-Phosphopantothenate + CTP + L-cysteine => N-((R)-4-Phosphopantothenoyl)-L-cysteine + CMP + H+ + Diphosphate  (cytosol)
   Genes: 887064.3.3928.peg
   MetaNetX MNXR4400

11. acyl-carrier protein synthase (ACPS1), EC 2.7.8.7
   apoprotein + CoA => acyl carrier protein + H+ + adenosine 3,5-bismonophosphate(4-)  (cytosol)
   Genes: SEEE3139_RS27225
   MetaNetX MNXR81542

12. [acyl-carrier-protein] phosphodiesterase (ACPpds), EC 3.1.4.14
   acyl carrier protein + H2O => apoprotein + H+ + Pantetheine 4-phosphate  (cytosol)
   Genes: SEEE3139_RS31225
   MetaNetX MNXR81549

Genes: SEEE3139_RS27225, SEEE3139_RS31225, 887064.3.259_12.peg, 887064.3.1455.peg, 887064.3.644.peg, 887064.3.308.peg, 887064.3.307.peg, 887064.3.3102_7.peg, 887064.3.3928.peg, SEEE3139_RS42565, 887064.3.3923_15.peg